CARNITINE SHUTTLE in an organism or community that the file does not name
Subsystem of reduced_model_S8 (LewisLabUCSD/iCHO3K), a genome-scale metabolic model of an organism or community that the file does not name. It holds 3 reactions and 2 genes.

- octanoyl carnitine [cytosol] => octanoyl carnitine [mitochondrion]. C8:0 acylcarnitine transport to mitochondria, encoded by Slc25a20.
- acetyl-coa + l-carnitine <=> coenzyme a + o acetylcarnitine c9h17no4 in the cytosol. carnitine O-acetyltransferase (EC 2.3.1.7), encoded by Crat.
- Malonylcarnitine [cytosol] => Malonylcarnitine [mitochondrion]. Malonyl carnitine transport into mitochondria, encoded by Slc25a20.